Cardiolipin Biosynthesis CL(16:1(9Z)/22:6(4Z,7Z,10Z,13Z,16Z,19Z)/18:1(11Z)/16:1(9Z)) (SMP0078095, PW079111)

Organism: Bos taurus
Category: Metabolite Pathway / Metabolic
Propagated by homology from SMP0027897

Summary
Cardiolipin (CL) is an important component of the inner mitochondrial membrane where it constitutes about 20% of the total lipid composition. It is essential for the optimal function of numerous enzymes that are involved in mitochondrial energy metabolism. (Wikipedia) Cardiolipin biosynthesis occurs mainly in the mitochondria, but there also exists an alternative synthesis route for CDP-diacylglycerol that takes place in the endoplasmic reticulum. This second route may supplement this pathway. All membrane-localized enzymes are coloured dark green in the image. First, dihydroxyacetone phosphate (or glycerone phosphate) from glycolysis is used by the cytosolic enzyme glycerol-3-phosphate dehydrogenase [NAD(+)] to synthesize sn-glycerol 3-phosphate. Second, the mitochondrial outer membrane enzyme glycerol-3-phosphate acyltransferase esterifies an acyl-group to the sn-1 position of sn-glycerol 3-phosphate to form 1-acyl-sn-glycerol 3-phosphate (lysophosphatidic acid or LPA). Third, the enzyme 1-acyl-sn-glycerol-3-phosphate acyltransferase converts LPA into phosphatidic acid (PA or 1,2-diacyl-sn-glycerol 3-phosphate) by esterifying an acyl-group to the sn-2 position of the glycerol backbone. PA is then transferred to the inner mitochondrial membrane to continue cardiolipin synthesis. Fourth, magnesium-dependent phosphatidate cytidylyltransferase catalyzes the conversion of PA into CDP-diacylglycerol. Fifth, CDP-diacylglycerol--glycerol-3-phosphate 3-phosphatidyltransferase synthesizes phosphatidylglycerophosphate (PGP). Sixth, phosphatidylglycerophosphatase and protein-tyrosine phosphatase dephosphorylates PGP to form phosphatidylglycerol (PG). Last, cardiolipin synthase catalyzes the synthesis of cardiolipin by transferring a phosphatidyl group from a second CDP-diacylglycerol to PG. It requires a divalent metal cation cofactor.

Steps
1. NADH + Dihydroxyacetone phosphate + Hydrogen Ion => NAD + Glycerol 3-phosphate; catalyst: Glycerol-3-phosphate dehydrogenase [NAD(+)], cytoplasmic (GPD1)
2. Palmitoleyl-CoA + Glycerol 3-phosphate => Coenzyme A + LPA(16:1(9Z)/0:0); catalyst: Dihydroxyacetone phosphate acyltransferase (GNPAT)
3. Docosahexaenoyl-CoA + LPA(16:1(9Z)/0:0) => Coenzyme A + PA(16:1(9Z)/22:6(4Z,7Z,10Z,13Z,16Z,19Z)); catalyst: 1-acyl-sn-glycerol-3-phosphate acyltransferase delta (AGPAT4)
4. Transport: PA(16:1(9Z)/22:6(4Z,7Z,10Z,13Z,16Z,19Z)) [Mitochondrial Outer Membrane] => PA(16:1(9Z)/22:6(4Z,7Z,10Z,13Z,16Z,19Z)) [Mitochondrial Inner Membrane]
5. PA(16:1(9Z)/22:6(4Z,7Z,10Z,13Z,16Z,19Z)) + Cytidine triphosphate => CDP-DG(16:1(9Z)/22:6(4Z,7Z,10Z,13Z,16Z,19Z)) + Pyrophosphate; catalyst: Phosphatidate cytidylyltransferase 2 (CDS2); EC 2.7.7.41
6. CDP-DG(16:1(9Z)/22:6(4Z,7Z,10Z,13Z,16Z,19Z)) + Glycerol 3-phosphate => PGP(16:1(9Z)/22:6(4Z,7Z,10Z,13Z,16Z,19Z)) + Cytidine monophosphate; catalyst: CDP-diacylglycerol--glycerol-3-phosphate 3-phosphatidyltransferase, mitochondrial (PGS1); EC 2.7.8.5
7. PGP(16:1(9Z)/22:6(4Z,7Z,10Z,13Z,16Z,19Z)) + Water => PG(16:1(9Z)/22:6(4Z,7Z,10Z,13Z,16Z,19Z)) + Phosphate; catalyst: Protein tyrosine phosphatase, mitochondrial 1 (PTPMT1)
8. CDP-DG(18:1(11Z)/16:1(9Z)) + PG(16:1(9Z)/22:6(4Z,7Z,10Z,13Z,16Z,19Z)) => Cytidine monophosphate + CL(16:1(9Z)/22:6(4Z,7Z,10Z,13Z,16Z,19Z)/18:1(11Z)/16:1(9Z)); catalyst: CRLS1 protein (CRLS1)

Linked pathways
Glycolysis via Dihydroxyacetone phosphate

Proteins
Glycerol-3-phosphate dehydrogenase [NAD(+)], cytoplasmic (GPD1, Q5EA88); Phosphatidate cytidylyltransferase 2 (CDS2, A0JNC1); Dihydroxyacetone phosphate acyltransferase (GNPAT, A4IF87); CDP-diacylglycerol--glycerol-3-phosphate 3-phosphatidyltransferase, mitochondrial (PGS1, Q2KJ28); CRLS1 protein (CRLS1, A5PJS7); Protein tyrosine phosphatase, mitochondrial 1 (PTPMT1, Q2NKZ7); 1-acyl-sn-glycerol-3-phosphate acyltransferase delta (AGPAT4, Q5E9R2)

Metabolites
CDP-DG(16:1(9Z)/22:6(4Z,7Z,10Z,13Z,16Z,19Z)); CDP-DG(18:1(11Z)/16:1(9Z)); CL(16:1(9Z)/22:6(4Z,7Z,10Z,13Z,16Z,19Z)/18:1(11Z)/16:1(9Z)); Coenzyme A; Cytidine monophosphate; Cytidine triphosphate; Dihydroxyacetone phosphate; Docosahexaenoyl-CoA; Glycerol 3-phosphate; Hydrogen Ion; LPA(16:1(9Z)/0:0); NAD; NADH; PA(16:1(9Z)/22:6(4Z,7Z,10Z,13Z,16Z,19Z)); PG(16:1(9Z)/22:6(4Z,7Z,10Z,13Z,16Z,19Z)); PGP(16:1(9Z)/22:6(4Z,7Z,10Z,13Z,16Z,19Z)); Palmitoleyl-CoA; Phosphate; Pyrophosphate; Water

References
PMID 22409430, PMID 16305752, PMID 19393038